B_bin.31 (SizheQiu/OralMicroIX), a genome-scale metabolic model of an organism or community that the file does not name: subsystems with one or two reactions
The model file names no subsystems; reactions are grouped by the subsystem or pathway that their identifiers have in BiGG, VMH, KEGG or MetaCyc, so a group may be only a fragment of its pathway.

1 2 Propanediol Catabolism
1. R Propane 1 2 diol dehydratase
   (R)-Propane-1,2-diol -> H2O + Propanal  (cytosol)

Pantothenate and CoA biosynthesis
1. 2-dehydropantoate formaldehyde-lyase (3-methyl-2-oxobutanoate-forming), EC 2.1.2.11, 4.1.2.12
   2-Dehydropantoate <-> 3-Methyl-2-oxobutanoate + Formaldehyde  (cytosol)
   Genes: k141_170589_length_7157_cov_13_9592_2

Cofactor and Prosthetic Group Biosynthesis, Thiamine Metabolism
1. 4 hydroxy benzyl alcohol dehydrogenase
   4-Hydroxy-benzyl alcohol + NAD+ <-> 4-Hydroxybenzaldehyde + H+ + NADH  (cytosol)

Aminosugars metabolism
1. Phosphoacetylglucosamine mutase, EC 5.4.2.3
   N-Acetyl-D-glucosamine 6-phosphate <-> N-Acetyl-D-glucosamine 1-phosphate  (cytosol)

Vitamins and Cofactor Biosynthesis
1. Acyl Carrier Protein Synthase, EC 3.6.1.-
   CoA + H2O -> 2 H+ + Pantetheine 4'-phosphate + Adenosine 3',5'-bisphosphate  (cytosol)
   Genes: k141_1062341_length_29141_cov_13_0000_9

Nucleotides
1. ADPglucose diphosphatase, EC 3.6.1.13, 3.6.1.21, 3.6.1.9
   ADPglucose + H2O -> AMP + D-Glucose 1-phosphate + 2 H+  (cytosol)
   Genes: k141_38759_length_19684_cov_13_4243_13

Coenzymes and prosthetic groups
1. 4 amino 5 hydroxymethyl 2 methylpyrimidine synthetase
   5-amino-1-(5-phospho-D-ribosyl)imidazole + H2O -> 4-Amino-5-hydroxymethyl-2-methylpyrimidine + Glycolaldehyde + 0.5 O2 + Phosphate  (cytosol)
   Genes: k141_1448254_length_1655_cov_6_0753_2

IMP Biosynthesis
1. Phosphoribosylaminoimidazole carboxylase, EC 4.1.1.21
   5-amino-1-(5-phospho-D-ribosyl)imidazole + CO2 <-> 5-amino-1-(5-phospho-D-ribosyl)imidazole-4-carboxylate + H+  (cytosol)
   Genes: k141_1621105_length_3902_cov_15_9123_2

Carbohydrates and related molecules
1. Aldehyde dehydrogenase  aminoacetaldehyde  NAD
   Aminoacetaldehyde C2H5NO + H2O + NAD+ -> Glycine + 2 H+ + NADH  (cytosol)
2. Maltodextrin glucosidase  dextrin
   Dextrin + 2 H2O -> 2 D-Glucose  (cytosol)
   Genes: k141_501628_length_1585_cov_7_4231_2

Central Metabolism
1. Oxidative decarboxylation of acetolacate chemical
   (S)-2-Acetolactate + H+ + 0.5 O2 -> CO2 + Diacetyl + H2O  (cytosol)
2. Pyruvate,phosphate dikinase., EC 2.7.9.1
   ATP + Phosphate + Pyruvate -> AMP + H+ + Phosphoenolpyruvate + Diphosphate  (cytosol)
   Genes: k141_303232_length_13073_cov_10_8251_10 or k141_39523_length_6401_cov_11_3284_2 or k141_941109_length_2551_cov_13_5054_4

Carbohydrate Metabolism
1. N-acetyl-D-mannosamine kinase
   N-Acetyl-D-mannosamine + ATP -> N-Acetyl-D-mannosamine 6-phosphate + ADP + H+  (cytosol)
   Genes: k141_1133115_length_4694_cov_15_0784_2

Nicotinate and nicotinamide metabolism
1. L-aspartate oxidase, EC 1.4.1.21
   L-Aspartate + NAD+ -> 2 H+ + Iminoaspartate + NADH  (cytosol)
   Genes: k141_528949_length_2268_cov_12_8759_3
2. L-aspartate oxidase, EC 1.4.1.21
   L-Aspartate + NADP+ -> 2 H+ + Iminoaspartate + NADPH  (cytosol)
   Genes: k141_528949_length_2268_cov_12_8759_3

Sulfite metabolism
1. Cyanide sulfurtransferase, EC 2.8.1.1
   Hydrogen cyanide + Thiosulfate -> H+ + Sulfite + Thiocyanate  (cytosol)
   Genes: k141_1622160_length_10346_cov_12_7885_5
2. 3-Mercaptopyruvate:Cyanide Sulfurtransferase
   Mercaptopyruvate + Sulfite -> Pyruvate + Thiosulfate  (cytosol)
   Genes: k141_1622160_length_10346_cov_12_7885_5

Folate biosynthesis
1. Dihydroneopterin aldolase
   Dihydroneopterin -> 2 Amino 4 hydroxy 6 hydroxymethyl 7 8 dihydropteridine + Glycolaldehyde  (cytosol)
2. Dihydropteroate synthase
   2 Amino 4 hydroxy 6 hydroxymethyl 7 8 dihydropteridine + 4-Aminobenzoate -> Dihydropteroate + H2O  (cytosol)

Fatty Acid Degradation
1. Fatty acid  CoA ligase  tetradecanoate
   ATP + CoA + Tetradecanoate (n-C14:0) -> AMP + Diphosphate + Tetradecanoyl-CoA (n-C14:0CoA)  (cytosol)
2. Fatty acid  CoA ligase  octadecanoate, EC 6.2.1.3
   ATP + CoA + Octadecanoate (n-C18:0) <-> AMP + Diphosphate + Stearyl CoA n C180CoA  (cytosol)

Fatty acid activation
1. Fatty-acid--CoA ligase (octanoate), EC 6.2.1.3
   ATP + CoA + Octanoate (n-C8:0) -> AMP + Octanoyl-CoA (n-C8:0CoA) + Diphosphate  (cytosol)

Energy Metabolism
1. Menaquinone:FAD oxidoreductase
   FADH2 + Menaquinone 8 -> FAD + Menaquinol 8  (cytosol)
   Genes: k141_1006917_length_2599_cov_14_9308_2

Phosphate and sulfur
1. FMN dependent monooxygenase  taurine
   Flavin mononucleotide reduced C17H21N4O9P + O2 + Taurine -> Aminoacetaldehyde C2H5NO + FMN C17H19N4O9P + H2O + H+ + Sulfite  (cytosol)

One carbon pool by folate
1. FGFT_1
   N1-(5-Phospho-D-ribosyl)glycinamide + H2O + 5,10-Methenyltetrahydrofolate -> N2-Formyl-N1-(5-phospho-D-ribosyl)glycinamide + 2 H+ + 5,6,7,8-Tetrahydrofolate  (cytosol)
   Genes: k141_2227439_length_6114_cov_11_5743_1

Membrane bioenergetics
1. FMN reductase  NADPH dependent
   FMN C17H19N4O9P + H+ + NADPH -> Flavin mononucleotide reduced C17H21N4O9P + NADP+  (cytosol)
   Genes: k141_1938921_length_4842_cov_9_9579_3

Oxidoreduction of electron transfer metabolites
1. FNRR3
   Oxidized ferredoxin + Hydrogen -> Reduced ferredoxin + 2 H+  (cytosol)
   Genes: k141_1354243_length_6164_cov_12_0000_2

Cholesterol metabolism
1. Farnesyltranstransferase, EC 2.5.1.29
   Farnesyl diphosphate + Isopentenyl diphosphate -> Geranylgeranyl diphosphate + Diphosphate  (cytosol)
   Genes: k141_1949711_length_4762_cov_14_9708_3

Cell Wall/Membrane/Envelope Metabolism
1. Glycerol-3-phosphate cytidylyltransferase
   CTP + Glycerol 3-phosphate + H+ -> CDPglycerol + Diphosphate  (cytosol)

Histidine metabolism
1. Formimidoyltransferase cyclodeaminase, EC 2.1.2.5, 4.3.1.4
   N-Formimidoyl-L-glutamate + 5,6,7,8-Tetrahydrofolate -> 5-Formiminotetrahydrofolate + L-Glutamate  (cytosol)
2. Phosphoribosylpyrophosphate synthetase, EC 2.7.6.1
   ATP + Alpha-D-Ribose 5-phosphate <-> AMP + H+ + 5-Phospho-alpha-D-ribose 1-diphosphate  (cytosol)
   Genes: k141_54054_length_3478_cov_9_9029_2

Hydrogen production
1. Bidirectional [NiFe] Hydrogenase, EC 1.12.1.3, 1.12.1.5
   H+ + NADPH <-> Hydrogen + NADP+  (cytosol)

Nitrite metabolism
1. Hydroxylamine reductase, EC 1.7.1.10, 1.7.99.1
   2 H+ + Hydroxylamine + NADH <-> H2O + NAD+ + Ammonium  (cytosol)
   Genes: k141_2202274_length_7130_cov_9_3198_2

Transport, Outer Membrane
1. Hexadecanoate transport via facilitated irreversible diffusion (extracellular to periplasm)
   Hexadecanoate (n-C16:0) [extracellular space] -> Hexadecanoate (n-C16:0) [periplasm]
2. R 3 Hydroxy acid transport diffusion C100  extracellular to periplasm
   3 hydroxydecanoic acid [periplasm] <-> 3 hydroxydecanoic acid [extracellular space]

Teichoic acid biosynthesis
1. Trans-hexaprenyltranstransferase, EC 2.5.1.-
   All trans Hexaprenyl diphosphate + Isopentenyl diphosphate -> All-trans-Heptaprenyl diphosphate + Diphosphate  (cytosol)

Citrate cycle (TCA cycle)
1. Isocitrate dehydrogenase (NAD), EC 1.1.1.286, 1.1.1.41
   Isocitrate + NAD+ <-> 2-Oxoglutarate + CO2 + NADH  (cytosol)
   Genes: k141_1021410_length_20854_cov_13_9862_6

Photosynthesis
1. Mehler reaction, EC 1.6.3.2
   H+ + NADPH + 0.5 O2 -> H2O + NADP+  (cytosol)
   Genes: k141_2122837_length_6719_cov_9_5268_4

Amino acids and related molecules
1. L methionine S oxide reductase  trdrd, EC 1.8.4.13, 1.8.4.14
   L Methionine S oxide + Reduced thioredoxin -> H2O + L-Methionine + Oxidized thioredoxin  (cytosol)
   Genes: k141_2887670_length_19708_cov_14_9843_14
2. 5 deoxyribos 5 ylhomocysteinase, EC 4.4.1.21
   H2O + S-Ribosyl-L-homocysteine -> L-Homocysteine + D-Ribose  (cytosol)

NAD Metabolism
1. Nicotinate-mononucleotide adenylyltransferase, EC 6.3.5.1
   ATP + Deamino-NAD+ + L-Glutamine + H2O -> AMP + L-Glutamate + H+ + NAD+ + Diphosphate  (cytosol)
   Genes: k141_69260_length_19537_cov_11_7438_4
2. Purine nucleoside phosphorylase, EC 2.4.2.1
   Phosphate + N Ribosylnicotinamide <-> H+ + Nicotinamide + Alpha-D-Ribose 1-phosphate  (cytosol)
   Genes: k141_130473_length_2796_cov_9_5318_2

Channel-type facilitator
1. Nitrite transport, extracellular
   Nitrite [cytosol] <-> Nitrite [extracellular space]
   Genes: k141_2347751_length_9791_cov_12_5436_2 or k141_2721326_length_1809_cov_5_0947_3
2. Cation Diffusion Facilitator (Cdf) Tcdb:2.A.4.2.3
   Zinc [extracellular space] -> Zinc [cytosol]
   Genes: k141_1062341_length_29141_cov_13_0000_21 or k141_38759_length_19684_cov_13_4243_4

Other
1. Ammomnium proton dissociation
   H+ + Ammonia <-> Ammonium  (cytosol)
   Genes: none (spontaneous)

NO3 transport
1. Nitrate transport, extracellular
   Nitrate [extracellular space] <-> Nitrate [cytosol]
   Genes: k141_2721326_length_1809_cov_5_0947_3

Biomass and maintenance functions
1. Nucleoside-triphosphatase (ATP), EC 3.6.1.15, 3.6.1.3, 3.6.1.5, 3.6.1.8, 3.6.3.1, 3.6.3.10, 3.6.3.11, 3.6.3.12, 3.6.3.14, 3.6.3.15, 3.6.3.16, 3.6.3.17, 3.6.3.18, 3.6.3.19, 3.6.3.2, 3.6.3.20, 3.6.3.21, 3.6.3.22, 3.6.3.23, 3.6.3.24, 3.6.3.25, 3.6.3.26, 3.6.3.27, 3.6.3.28, 3.6.3.29, 3.6.3.3, 3.6.3.30, 3.6.3.31, 3.6.3.32, 3.6.3.33, 3.6.3.34, 3.6.3.35, 3.6.3.36, 3.6.3.37, 3.6.3.38, 3.6.3.39, 3.6.3.4, 3.6.3.40, 3.6.3.41, 3.6.3.42, 3.6.3.43, 3.6.3.44, 3.6.3.46, 3.6.3.47, 3.6.3.48, 3.6.3.49, 3.6.3.5, 3.6.3.50, 3.6.3.51, 3.6.3.52, 3.6.3.53, 3.6.3.54, 3.6.3.6, 3.6.3.7, 3.6.3.8, 3.6.3.9, 3.6.4.1, 3.6.4.10, 3.6.4.11, 3.6.4.12, 3.6.4.13, 3.6.4.2, 3.6.4.3, 3.6.4.4, 3.6.4.5, 3.6.4.6, 3.6.4.7, 3.6.4.8, 3.6.4.9
   ATP + H2O -> ADP + H+ + Phosphate  (cytosol)
   Genes: k141_2035384_length_20230_cov_11_5579_14
2. ATP maintenance requirement, EC 3.6.1.15, 3.6.1.3, 3.6.1.5
   ATP + H2O -> ADP + H+ + Phosphate  (cytosol)

Stickland Reaction
1. OIVD2E
   (S)-3-Methyl-2-oxopentanoate + CoA + 4 H+ + NAD+ -> CO2 + 2-methylbutanoyl-CoA + NADH  (cytosol)
2. VOR2bE
   3-Methyl-2-oxobutanoate + CoA + Oxidized ferredoxin -> CO2 + Reduced ferredoxin + H+ + Isobutyryl-CoA  (cytosol)
   Genes: k141_1984988_length_3571_cov_16_8974_1

Ubiquinone and other terpenoid-quinone biosynthesis
1. R05611
   All-trans-Heptaprenyl diphosphate + Isopentenyl diphosphate -> All-trans-Octaprenyl diphosphate + Diphosphate  (cytosol)
2. 2 succinyl 6 hydroxy 2 4 cyclohexadiene 1 carboxylate synthase, EC 2.2.1.9, 2.5.1.64, 4.1.1.71, 4.1.3.-, 4.2.99.20
   2-Oxoglutarate + H+ + Isochorismate <-> 2-Succinyl-6-hydroxy-2,4-cyclohexadiene-1-carboxylate + CO2 + Pyruvate  (cytosol)

Vitamin B6 metabolism
1. P52O
   2-Oxoglutarate + Pyridoxamine 5'-phosphate -> D-Glutamate + Pyridoxal 5'-phosphate  (cytosol)
2. Pyridoxamine-pyruvic transaminase
   Pyridoxamine + Pyruvate <-> L-Alanine + Pyridoxal  (cytosol)

Sulfur metabolism
1. PAPSSH, EC 3.6.2.2
   2 H+ + Adenosine 3',5'-bisphosphate + Sulfate <-> H2O + 3'-Phosphoadenylyl sulfate  (cytosol)

TCA cycle
1. Pyruvate carboxylase, EC 6.4.1.1
   ATP + Bicarbonate + Pyruvate -> ADP + H+ + Oxaloacetate + Phosphate  (cytosol)
   Genes: k141_371933_length_4262_cov_12_9796_1

Aromatic Compounds Degradation, Phenylacetyl CoA Catabolom
1. Phenethylamine pqq  oxidoreductase  deaminating
   H2O + Phenethylamine + Pyrroloquinoline-quinone -> Ammonium + Phenylacetaldehyde + Reduced pyrroloquinoline-quinone  (periplasm)
   Genes: k141_3385353_length_6912_cov_12_1721_5

Anaplerotic Reactions
1. Inorganic diphosphatase, EC 3.6.1.1
   H2O + Diphosphate -> H+ + 2 Phosphate  (cytosol)
   Genes: k141_152959_length_3293_cov_10_5111_2

CoA Biosynthesis
1. 4'-Phosphopantothenate:L-cysteine ligase, EC 6.3.2.5
   D-4'-Phosphopantothenate + ATP + L-Cysteine -> N-((R)-4-Phosphopantothenoyl)-L-cysteine + AMP + H+ + Diphosphate  (cytosol)
   Genes: k141_715_length_12961_cov_15_5677_11

Translation
1. Pseudouridylate synthase
   Alpha-D-Ribose 5-phosphate + Uracil -> H2O + Pseudouridine 5 phosphate  (cytosol)

ROS Detoxification
1. Superoxide dismutase, EC 1.15.1.1
   2 H+ + 2 Superoxide anion -> Hydrogen peroxide + O2  (cytosol)
   Genes: k141_931098_length_3869_cov_11_8702_4

Glycogen and sucrose metabolism
1. Sucrose-phosphate phosphatase, EC 3.1.3.24
   H2O + Sucrose 6-phosphate -> Phosphate + Sucrose  (cytosol)

Glyoxylate and dicarboxylate metabolism
1. Serine-glyoxilate aminotransferase, EC 2.6.1.45
   Glyoxylate + L-Serine <-> Glycine + Hydroxypyruvate  (cytosol)
   Genes: k141_3004970_length_2428_cov_7_7809_1

Alanine, aspartate and glutamate metabolism
1. Serine-pyruvate aminotransferase, EC 2.6.1.51
   Pyruvate + L-Serine -> L-Alanine + Hydroxypyruvate  (cytosol)
   Genes: k141_3004970_length_2428_cov_7_7809_1

Thiamine metabolism
1. Thiamin phosphatase, EC 3.1.3.2
   H2O + Thiamin monophosphate -> Phosphate + Thiamin  (cytosol)
2. Thiamine diphosphokinase, EC 2.7.6.2
   ATP + Thiamin -> AMP + H+ + Thiamine diphosphate  (cytosol)
   Genes: k141_1871486_length_15678_cov_13_6538_9 or k141_625031_length_6075_cov_11_7108_3

Aminosugar metabolism
1. UDP-N-acetyl-D-glucosamine 2-epimerase (Hydrolysis), EC 3.2.1.183, 5.1.3.14, 5.1.3.7
   H2O + UDP-N-acetyl-D-glucosamine <-> N-Acetyl-D-mannosamine + H+ + UDP  (cytosol)

Amino sugar and nucleotide sugar metabolism
1. UAGHD
   H+ + NADH + UDP-N-acetyl-3-O-(1-carboxyvinyl)-D-glucosamine -> NAD+ + UDP-N-acetylmuramate  (cytosol)
   Genes: k141_1133115_length_4694_cov_15_0784_3